Vitamin B12 metabolism in Streptococcus mitis SK616
Subsystem of AGORA2 Streptococcus mitis SK616, a genome-scale metabolic model of Streptococcus mitis SK616, version 2.01. It holds 7 reactions and 1 gene.

reaction | equation | compartment | EC | gene rule | PMID
adenosylcobyric acid synthase (glutamine-hydrolysing) | Adenosyl cobyrinate diamide + 4 ATP + 4 L-glutamine + 4 H2O -> adenosyl-cobyric acid + 4 ADP + 4 L-glutamate + 4 H+ + 4 phosphate | cytosol | 6.3.5.10 | 1095735.3.450.peg | -
Cobinamide adenyltransferase | ATP + Cobinamide + H+ <-> Adenosyl cobinamide + triphosphate(5-) | cytosol | 2.5.1.17 | - | -
Adenosyl cobinamide kinase | Adenosyl cobinamide + ATP -> Adenosyl cobinamide phosphate + ADP + H+ | cytosol | 2.7.1.156 | - | -
Adenosyl cobinamide phosphate guanyltransferase | Adenosyl cobinamide phosphate + GTP + H+ -> Adenosine-GDP-cobinamide + Diphosphate | cytosol | 2.7.1.156 | - | -
Adenosylcobalamin 5-phosphate synthase | Adenosine-GDP-cobinamide + N1-(alpha-D-ribosyl)-5,6-dimethylbenzimidazole -> Adenosylcobalamin + GMP + H+ | cytosol | 3.1.3.73 | - | -
Oxygen Independent coproporphyrinogen-III oxidase | 2 S-Adenosyl-L-methionine + Coproporphyrinogen III -> 2 CO2 + 2 5-Deoxyadenosine + 2 L-methionine + Protoporphyrinogen IX | cytosol | 1.3.99.22 | - | -
alpha-ribazole 5-phosphate phosphatase | N1-(5-Phospho-alpha-D-ribosyl)-5,6-dimethylbenzimidazole + H2O -> phosphate + N1-(alpha-D-ribosyl)-5,6-dimethylbenzimidazole | cytosol | 3.1.3.- | - | -